Glutamate metabolism in Salmonella enterica subsp enterica serovar Enteritidis str 77 1427
Subsystem of AGORA2 Salmonella enterica subsp enterica serovar Enteritidis str 77 1427, a genome-scale metabolic model of Salmonella enterica subsp enterica serovar Enteritidis str 77 1427, version 2.01. It holds 9 reactions and 13 genes.

- D-Glutamate <-> L-glutamate in the cytosol. glutamate racemase (EC 5.1.1.3), encoded by 926034.3.418.peg. MetaNetX MNXR31606.
- 2-Oxoglutarate + L-alanine <-> L-glutamate + Pyruvate in the cytosol. L-Alanine Transaminase (EC 2.6.1.2), encoded by 926034.3.878.peg. Rhea 19456; KEGG R00258; MetaNetX MNXR95698.
- ATP + L-glutamate + Ammonium -> ADP + L-glutamine + H+ + phosphate in the cytosol. Glutamine Synthetase (EC 6.3.1.2), encoded by 926034.3.279_18.peg. Rhea 16172; KEGG R00253; MetaNetX MNXR100024.
- L-glutamine + H2O -> L-glutamate + Ammonium in the cytosol. glutaminase (EC 1.4.1.13, 1.4.7.1, 3.5.1.2, 3.5.1.38, 4.3.3.6, 6.3.4.2, 6.3.5.2, 6.3.5.4, 6.3.5.5), encoded by 926034.3.2625.peg. Rhea 15892; KEGG R00256; MetaNetX MNXR100030.
- 2 L-glutamate + NADP+ <-> 2-Oxoglutarate + L-glutamine + H+ + NADPH in the cytosol. L-Glutamate:NADP+ oxidoreductase (transaminating) (EC 1.4.1.13), encoded by (SEEE1427_RS01530 or SEEE1427_RS20260 or SEEE1427_RS20985) and SEEE1427_RS01525. MetaNetX MNXR31609.
- 4-Aminobutanoate + 2-Oxoglutarate -> L-glutamate + Succinic semialdehyde in the cytosol. 4-aminobutyrate transaminase (EC 2.6.1.19), encoded by SEEE1427_RS21410.
- 2-Oxoglutarate + L-glutamine + H+ + NADH -> 2 L-glutamate + NAD+ in the cytosol. glutamate synthase (NADH2) (EC 1.4.1.13), encoded by 926034.3.3100_2.peg or 926034.3.681_2.peg or 926034.3.682_1.peg. MetaNetX MNXR31608.
- 1-Pyrroline-5-carboxylate + 2 H2O + NAD+ -> L-glutamate + H+ + NADH in the cytosol. 1-pyrroline-5-carboxylate dehydrogenase (EC 1.5.1.12), encoded by SEEE1427_RS12835. MetaNetX MNXR69619.
- L-Glutamate 5-semialdehyde + H2O + NAD+ -> L-glutamate + 2 H+ + NADH in the cytosol. 1-pyrroline-5-carboxylate dehydrogenase (EC 1.5.1.12), encoded by SEEE1427_RS12835. MetaNetX MNXR32297.